# Biosynthesis of unsaturated fatty acids - Novosphingobium sp. EMRT-2
KEGG pathway nor01040
Organism: Novosphingobium sp. EMRT-2 (Prokaryotes > Bacteria > Alphaproteobacteria > Novosphingobium)
Projected from a reference pathway through KEGG orthologs, so not all of it need apply to this organism.
Class: Metabolism > Lipid metabolism

Reactions:
Palmitoyl-CoA => Hexadecanoic acid. Palmitoyl-CoA + H2O <=> CoA + Hexadecanoic acid (R01274, EC 3.1.2.2, 3.1.2.20, 3.1.2.-). Catalysed by acyl-CoA thioesterase I: FA702_08850; acyl-CoA thioesterase II: FA702_07125; acyl-CoA thioesterase: FA702_02050, FA702_02055.
